Peptidoglycan biosynthesis in an organism or community that the file does not name
Subsystem of gapfilled_cpd00104_c0 (C-CoMP-STC/GEM-mit1002), a genome-scale metabolic model of an organism or community that the file does not name. It holds 7 reactions and 6 genes.
The model file names no subsystems; reactions are grouped by the subsystem or pathway that their identifiers have in BiGG, VMH, KEGG or MetaCyc, so a group may be only a fragment of its pathway.

1. UDP-N-acetylmuramoyl-L-alanyl-D-glutamyl-L-lysine:alanyl-D-alanine (rxn03141_c0), EC 6.3.2.10
   ATP + Ala-Ala + UDP-N-acetylmuramoyl-L-alanyl-gamma-D-glutamyl-L-lysine => ADP + Phosphate + H+ + UDPMurAc(oyl-L-Ala-D-gamma-Glu-L-Lys-D-Ala-D-Ala)  (cytosol)
   Genes: 2926

2. UDPMurAc(oyl-L-Ala-D-gamma-Glu-L-Lys-D-Ala-D-Ala):undecaprenyl-phosphate phospho-N-acetylmuramoyl-pentapeptide-transferase (rxn03903_c0), EC 2.7.8.13
   Undecaprenylphosphate + UDPMurAc(oyl-L-Ala-D-gamma-Glu-L-Lys-D-Ala-D-Ala) <=> UMP + MurAc(oyl-L-Ala-D-gamma-Glu-L-Lys-D-Ala-D-Ala)-diphospho- undecaprenol  (cytosol)
   Genes: 2925

3. UDP-N-acetylmuramoyl-L-alanyl-gamma-D-glutamyl-meso-2,6-diaminopimeloyl-D-alanyl-D-alanine:undecaprenyl-phosphate phospho-N-acetylmuramoyl-pentapeptide-transferase (rxn03904_c0), EC 2.7.8.13
   Undecaprenylphosphate + UDP-N-acetylmuramoyl-L-alanyl-D-glutamyl-6-carboxy-L-lysyl-D-alanyl- D-alanine <=> UMP + Undecaprenyl-diphospho-N-acetylmuramoyl-L-alanyl-D-glutamyl-meso-2-6-diaminopimeloyl-D-alanyl-D-alanine  (cytosol)
   Genes: 2925

4. UDP-N-acetyl-D-glucosamine:undecaprenyl-diphospho-N-acetylmuramoyl-L-alanyl-gamma-D-glutamyl-meso-2,6-diaminopimeloyl-D-alanyl-D-alanine 4-beta-N-acetylglucosaminlytransferase (rxn03408_c0), EC 2.4.1.227
   UDP-N-acetylglucosamine + Undecaprenyl-diphospho-N-acetylmuramoyl-L-alanyl-D-glutamyl-meso-2-6-diaminopimeloyl-D-alanyl-D-alanine <=> UDP + Undecaprenyl-diphospho-N-acetylmuramoyl--N-acetylglucosamine-L-ala-D-glu-meso-2-6-diaminopimeloyl-D-ala-D-ala  (cytosol)
   Genes: 2922

5. UDP-N-acetyl-D-glucosamine:N-acetyl-alpha-D-muramyl(oyl-L-Ala-gamma-D-Glu-L-Lys-D-Ala-D-Ala)-diphosphoundecaprenol 4-beta-N-acetylglucosaminlytransferase (rxn03933_c0), EC 2.4.1.227
   UDP-N-acetylglucosamine + MurAc(oyl-L-Ala-D-gamma-Glu-L-Lys-D-Ala-D-Ala)-diphospho- undecaprenol <=> UDP + Undecaprenyl-diphospho-N-acetylmuramoyl-(N-acetylglucosamine)-L-alanyl-gamma-D-glutamyl-L-lysyl-D-alanyl-D-alanine  (cytosol)
   Genes: 2922

6. Undecaprenyl-diphospho-N-acetylmuramoyl-(N-acetylglucosamine)-L-alanyl-gamma-D-glutamyl-L-lysyl-D-alanyl-D-alanine:ammonia ligase (ADP-forming) (rxn03407_c0), EC 6.3.5.-
   ATP + NH3 + Undecaprenyl-diphospho-N-acetylmuramoyl-(N-acetylglucosamine)-L-alanyl-gamma-D-glutamyl-L-lysyl-D-alanyl-D-alanine => ADP + Phosphate + H+ + Undecaprenyl-diphospho-N-acetylmuramoyl-(N-acetylglucosamine)-L-alanyl-D-isoglutaminyl-L-lysyl-D-alanyl-D-alanine  (cytosol)
   Genes: 3079

7. Undecaprenyl-diphosphate phosphohydrolase (rxn03901_c0), EC 3.6.1.27
   H2O + Bactoprenyl diphosphate => Phosphate + 2 H+ + Undecaprenylphosphate  (cytosol)
   Genes: 2357 or 722